Synthesis and degradation of ketone bodies in Burkholderia cenocepacia (strain AU 1054)
Subsystem of Path2Models BMID000000141218, a genome-scale metabolic model of Burkholderia cenocepacia (strain AU 1054). It holds 5 reactions and 18 genes.
The model assigns no subsystems; reactions are grouped by the KEGG pathway of their KEGG reaction, so a group may be only a fragment of its pathway. Arrows are two-way because the pipeline did not curate directions.

1. (R)-3-Hydroxybutanoate:NAD+ oxidoreductase (MNXR943_i), EC 1.1.1.30
   (R)-3-hydroxybutanoate + NAD(+) <=> H(+) + NADH(2-) + acetoacetate  (intracellular)
   Genes: Bcen_5146 or Bcen_5865 or MetaCyc_GHKX_5948_MONOMER or MetaCyc_GHKX_5223_MONOMER
   KEGG R01361

2. (S)-3-hydroxy-3-methylglutaryl-CoA acetoacetate-lyase (acetyl-CoA-forming) (MNXR2984_i), EC 4.1.3.4
   acetoacetate + acetyl-CoA(4-) <=> (3S)-3-hydroxy-3-methylglutaryl-CoA(5-)  (intracellular)
   Genes: Bcen_1213 or Bcen_2345 or Bcen_5396 or MetaCyc_GHKX_2392_MONOMER
   KEGG R01360

3. Acetoacetate carboxy-lyase (acetone-forming) (MNXR472_i), EC 4.1.1.4
   H(+) + acetoacetate <=> CO(2) + acetone  (intracellular)
   Genes: Bcen_5145
   KEGG R01366

4. succinyl-CoA:acetoacetate CoA-transferase (MNXR3946_i), EC 2.8.3.5
   acetoacetate + succinyl-CoA(5-) <=> acetoacetyl-CoA(4-) + succinate(2-)  (intracellular)
   Genes: Bcen_0983 or Bcen_0984
   KEGG R00410

5. Acetyl-CoA:acetyl-CoA C-acetyltransferase (MNXR341_i), EC 2.3.1.16, 2.3.1.9
   CoA + acetoacetyl-CoA(4-) <=> 2 acetyl-CoA(4-)  (intracellular)
   Genes: Bcen_1553 or Bcen_1599 or Bcen_2158 or Bcen_2563 or Bcen_2998 or Bcen_6175 or Bcen_6289
   KEGG R00238